Phenylalanine, tyrosine and tryptophan biosynthesis in Lactiplantibacillus plantarum
Subsystem of Lactobacillus plantarum strain Nizo2806 (Tjmoutinho/Lactobacillus), a genome-scale metabolic model of Lactiplantibacillus plantarum. It holds 16 reactions and 15 genes.
The model file names no subsystems; reactions are grouped by the subsystem or pathway that their identifiers have in BiGG, VMH, KEGG or MetaCyc, so a group may be only a fragment of its pathway.

- ATP + Shikimate <-> ADP + H+ + 3-phosphoshikimate in the cytosol. ATP:shikimate 3-phosphotransferase (EC 2.7.1.71), encoded by 1590_._218_._peg_._516.
- Phosphoenolpyruvate + 3-phosphoshikimate -> Phosphate + 5-O--1-Carboxyvinyl-3-phosphoshikimate in the cytosol. Phosphoenolpyruvate:3-phosphoshikimate 5-O-(1-carboxyvinyl)-transferase (EC 2.5.1.19), no gene assigned.
- 5-O--1-Carboxyvinyl-3-phosphoshikimate -> Phosphate + Chorismate in the cytosol. 5-O-(1-Carboxyvinyl)-3-phosphoshikimate phosphate-lyase (chorismate-forming) (EC 4.2.3.5), encoded by 1590_._218_._peg_._520.
- L-Glutamine + Chorismate -> Pyruvate + L-Glutamate + H+ + Anthranilate in the cytosol. Chorismate pyruvate-lyase (amino-accepting) (EC 4.1.3.27), encoded by 1590_._218_._peg_._178.
- Anthranilate + PRPP -> PPi + H+ + N-5-phosphoribosyl-anthranilate in the cytosol. N-(5-Phospho-D-ribosyl)anthranilate:pyrophosphate phosphoribosyl-transferase (EC 2.4.2.18), encoded by 1590_._218_._peg_._180.
- N-5-phosphoribosyl-anthranilate <-> 1-(2-carboxyphenylamino)-1-deoxyribulose 5-phosphate in the cytosol. N-(5-Phospho-beta-D-ribosyl)anthranilate ketol-isomerase (EC 5.3.1.24), encoded by 1590_._218_._peg_._182.
- H+ + 1-(2-carboxyphenylamino)-1-deoxyribulose 5-phosphate -> H2O + CO2 + Indoleglycerol phosphate in the cytosol. 1-(2-Carboxyphenylamino)-1-deoxy-D-ribulose-5-phosphate carboxy-lyase(cyclizing) (EC 4.1.1.48), encoded by 1590_._218_._peg_._181.
- Indoleglycerol phosphate <-> Glyceraldehyde3-phosphate + indol in the cytosol. (1S,2R)-1-C-(indol-3-yl)glycerol 3-phosphate D-glyceraldehyde-3-phosphate-lyase (EC 4.1.2.8, 4.2.1.20), encoded by 1590_._218_._peg_._183 and 1590_._218_._peg_._184.
- L-Serine + indol -> H2O + L-Tryptophan in the cytosol. L-serine hydro-lyase (adding indole; L-tryptophan-forming) (EC 4.2.1.122, 4.2.1.20), encoded by 1590_._218_._peg_._183 and 1590_._218_._peg_._184.
- NH3 + Chorismate -> H2O + Pyruvate + H+ + Anthranilate in the cytosol. chorismate pyruvate-lyase (amino-accepting; anthranilate-forming) (EC 4.1.3.27), encoded by 1590_._218_._peg_._178.
- NAD + Prephenate -> NADH + CO2 + p-hydroxyphenylpyruvate in the cytosol. Prephenate:NAD+ oxidoreductase(decarboxylating) (EC 1.3.1.12), encoded by 1590_._218_._peg_._517.
- NADP + Prephenate -> NADPH + CO2 + p-hydroxyphenylpyruvate in the cytosol. Prephenate:NADP+ oxidoreductase(decarboxylating) (EC 1.3.1.13), encoded by 1590_._218_._peg_._517.
- NADP + Shikimate <-> NADPH + H+ + 3-Dehydroshikimate in the cytosol. Shikimate:NADP+ 3-oxidoreductase (EC 1.1.1.25, 1.1.1.282), encoded by 1590_._218_._peg_._2682 or 1590_._218_._peg_._2683 or 1590_._218_._peg_._2686.
- H2O + Phosphoenolpyruvate + D-Erythrose4-phosphate -> Phosphate + DAHP in the cytosol. Phosphoenolpyruvate:D-erythrose-4-phosphate C-(1-carboxyvinyl)transferase (phosphate hydrolysing, 2-carboxy-2-oxoethyl-forming) (EC 2.5.1.54, 4.1.2.15), encoded by 1590_._218_._peg_._1941.
- DAHP -> Phosphate + 5-Dehydroquinate in the cytosol. 2-Dehydro-3-deoxy-D-arabino-heptonate 7-phosphate phosphate-lyase (cyclyzing) (EC 4.2.3.4), encoded by 1590_._218_._peg_._1942.
- 5-Dehydroquinate -> H2O + 3-Dehydroshikimate in the cytosol. 3-Dehydroquinate hydro-lyase (EC 4.2.1.10), encoded by 1590_._218_._peg_._2687.